AGORA2 Escherichia coli LF82: Propanoate metabolism
Organism: Escherichia coli LF82
17 reactions and 37 genes.

1. S Propane 1 2 diol dehydratase, EC 4.2.1.28
   (S)-propane-1,2-diol => H2O + Propanal  (cytosol)
   Genes: (LF82_RS10560 or WP_001256911.1) or (LF82_RS10570 or WP_001090586.1) or (LF82_RS10565 or WP_000405041.1)

2. 2-Hydroxybutyrate:NAD+ Oxidoreductase, EC 1.1.1.27
   2-Hydroxybutyrate + NAD+ <=> 2-Oxobutanoate + H+ + NADH  (cytosol)
   Genes: LF82_RS18925

3. 2-Oxobutanoate formate lyase, EC 2.3.1.54
   2-Oxobutanoate + CoA => Formate + Propanoyl-CoA  (cytosol)
   Genes: (LF82_RS16365 or LF82_RS20850 or LF82_RS03915) or LF82_RS16365

4. 2-Methylcitrate Synthase, EC 2.3.3.5
   H2O + Oxaloacetate + Propanoyl-CoA => 2-methylcitrate(3-) + CoA + H+  (cytosol)
   Genes: (WP_001285909.1 or LF82_RS01715) or LF82_RS21195

5. 2-methylcitrate dehydratase, EC 4.2.1.79
   2-methylcitrate(3-) => (Z)-but-2-ene-1,2,3-tricarboxylate + H2O  (cytosol)
   Genes: LF82_RS01720 or WP_001275893.1

6. 2-methylisocitrate dehydratase, EC 4.2.1.99
   (Z)-but-2-ene-1,2,3-tricarboxylate + H2O => (2S,3R)-3-hydroxybutane-1,2,3-tricarboxylate  (cytosol)

7. methylisocitrate lyase, EC 4.1.3.30
   (2S,3R)-3-hydroxybutane-1,2,3-tricarboxylate <=> Pyruvate + Succinate  (cytosol)
   Genes: WP_000052166.1 or LF82_RS01710

8. Malonyl CoA pyruvate carboxytransferase
   Malonyl-CoA + Pyruvate <=> Acetyl-CoA + Oxaloacetate  (cytosol)
   Genes: LF82_RS22800 or WP_000013038.1

9. S 2 Methyl 3 oxopropanoyl CoA pyruvate carboxyltransferase
   (S)-methylmalonyl-CoA(5-) + Pyruvate <=> Oxaloacetate + Propanoyl-CoA  (cytosol)
   Genes: LF82_RS22800 or WP_000013038.1

10. Propanoyl-CoA:acetyl-CoA C-acyltransferase
   choloyl-CoA(4-) + Propanoyl-CoA <=> 3alpha,7alpha,12alpha-trihydroxy-24-oxo-5beta-cholestan-26-oyl-CoA(4-) + CoA  (cytosol)
   Genes: LF82_RS01740 or WP_001350624.1

11. Phosphate acetyltransferase, EC 2.3.1.8
   phosphate + Propanoyl-CoA => CoA + Propanoyl phosphate  (cytosol)
   Genes: LF82_RS12075 or WP_000086709.1

12. Propionate kinase, EC 2.7.2.1
   ADP + Propanoyl phosphate <=> ATP + Propionate  (cytosol)
   Genes: (LF82_RS16370 or LF82_RS12070 or WP_000095707.1) or (LF82_RS16370 or WP_001298325.1) or (LF82_RS16370 or WP_001298325.1)

13. Acetate Coenzyme A Ligase (ADP-Forming), EC 6.2.1.13
   ATP + CoA + Propionate => ADP + phosphate + Propanoyl-CoA  (cytosol)
   Genes: (LF82_RS21565 or WP_000078226.1) and (LF82_RS01725 or WP_000010233.1)

14. Acetyl Coenzyme A Synthase (Propionate), EC 6.2.1.17
   ATP + CoA + Propionate => AMP + Propanoyl-CoA + Diphosphate  (cytosol)
   Genes: LF82_RS01725 or WP_000010233.1

15. 3-Hydroxypropionate Dehydrogenase, EC 1.1.1.59
   3-hydroxypropionate + NAD+ <=> H+ + 3-oxopropanoate + NADH  (cytosol)
   Genes: LF82_RS07905

16. 3-Oxopropanoate:NADP+ oxidoreductase (decarboxylating, CoA-acetylating)
   CoA + 3-oxopropanoate + NADP+ <=> H+ + Malonyl-CoA + NADPH  (cytosol)
   Genes: LF82_RS17980 or WP_001289179.1 or WP_000799949.1

17. Acetoacetyl Coenzyme A:Acetate Coa-Transferase, EC 6.2.1.16
   Acetoacetate + ATP + CoA => Acetoacetyl-CoA + AMP + Diphosphate  (cytosol)
   Genes: (LF82_RS09365 or WP_001295492.1) and unknown gene

Genes: LF82_RS10560, WP_001256911.1, LF82_RS10570, WP_001090586.1, LF82_RS10565, WP_000405041.1, LF82_RS18925, LF82_RS07905, LF82_RS09365, WP_001295492.1, LF82_RS21565, WP_000078226.1, LF82_RS01725, WP_000010233.1, LF82_RS22800, WP_000013038.1, LF82_RS01720, WP_001275893.1, WP_000052166.1, LF82_RS01710, WP_001285909.1, LF82_RS01715, LF82_RS21195, LF82_RS17980, WP_001289179.1, WP_000799949.1, LF82_RS16365, LF82_RS20850, LF82_RS03915, LF82_RS16370, LF82_RS12070, WP_000095707.1, WP_001298325.1, LF82_RS01740, WP_001350624.1, LF82_RS12075, WP_000086709.1